# Cardiolipin Biosynthesis CL(18:2(9Z,12Z)/20:4(5Z,8Z,11Z,14Z)/18:4(6Z,9Z,12Z,15Z)/20:2(11Z,14Z)) (SMP0218211)

Organism: Homo sapiens
Category: Metabolite Pathway / Metabolic

## Summary
Cardiolipin (CL) is an important component of the inner mitochondrial membrane where it constitutes about 20% of the total lipid composition. It is essential for the optimal function of numerous enzymes that are involved in mitochondrial energy metabolism (Wikipedia). Cardiolipin biosynthesis occurs mainly in the mitochondria, but there also exists an alternative synthesis route for CDP-diacylglycerol that takes place in the endoplasmic reticulum. This second route may supplement this pathway. All membrane-localized enzymes are coloured dark green in the image. First, dihydroxyacetone phosphate (or glycerone phosphate) from glycolysis is used by the cytosolic enzyme glycerol-3-phosphate dehydrogenase [NAD(+)] to synthesize sn-glycerol 3-phosphate. Second, the mitochondrial outer membrane enzyme glycerol-3-phosphate acyltransferase esterifies an acyl-group to the sn-1 position of sn-glycerol 3-phosphate to form 1-acyl-sn-glycerol 3-phosphate (lysophosphatidic acid or LPA). Third, the enzyme 1-acyl-sn-glycerol-3-phosphate acyltransferase converts LPA into phosphatidic acid (PA or 1,2-diacyl-sn-glycerol 3-phosphate) by esterifying an acyl-group to the sn-2 position of the glycerol backbone. PA is then transferred to the inner mitochondrial membrane to continue cardiolipin synthesis. Fourth, magnesium-dependent phosphatidate cytidylyltransferase catalyzes the conversion of PA into CDP-diacylglycerol. Fifth, CDP-diacylglycerol--glycerol-3-phosphate 3-phosphatidyltransferase synthesizes phosphatidylglycerophosphate (PGP). Sixth, phosphatidylglycerophosphatase and protein-tyrosine phosphatase dephosphorylates PGP to form phosphatidylglycerol (PG). Last, cardiolipin synthase catalyzes the synthesis of cardiolipin by transferring a phosphatidyl group from a second CDP-diacylglycerol to PG. It requires a divalent metal cation cofactor.

## References
PMID 16678169, PMID 21173190, PMID 22409430, PMID 18238778, PMID 16460752, PMID 24549054, PMID 7772607, PMID 14702039, PMID 17974005